Sulfur metabolism in Enorma massiliensis (metagenomic species pangenome msp_0562)
Subsystem of Gut microbiome atlas model msp_0562, a genome-scale metabolic model of Enorma massiliensis (metagenomic species pangenome msp_0562). It holds 5 reactions.
The model file names no subsystems; reactions are grouped by the subsystem or pathway that their identifiers have in BiGG, VMH, KEGG or MetaCyc, so a group may be only a fragment of its pathway.

reaction | equation | compartment | EC | gene rule | PMID
rxn00360: 3'-Phospho-5'-adenylyl sulfate 3'(2')-phosphohydrolase | H2O + 3-phosphoadenylylsulfate => Phosphate + H+ + APS | cytosol | 3.1.3.7 | - | -
rxn00565: Sulfur:oxygen oxidoreductase | H2O + O2 + S => H+ + Sulfite | cytosol | 1.13.11.18 | - | -
rxn00383: Sulfite:oxygen oxidoreductase | H2O + O2 + Sulfite => H2O2 + Sulfate + H+ | cytosol | 1.8.3.1 | - | -
rxn00623: hydrogen-sulfide:NADP+ oxidoreductase | 3 NADPH + 4 H+ + Sulfite => 3 H2O + 3 NADP + H2S | cytosol | 1.8.1.2, 1.8.2.2 | - | -
rxn00949: L-Homocysteine hydrogen-sulfide-lyase (deaminating) | H2O + Homocysteine => NH3 + 2-Oxobutyrate + H2S | cytosol | 4.4.1.2 | - | -